One subsystem of 626522.3 (emmamglass/bacterialvaginosis_interactions), a genome-scale metabolic model of Alloprevotella tannerae ATCC 51259: 15 reactions and 10 genes.
The model file names no subsystems; reactions are grouped by the subsystem or pathway that their identifiers have in BiGG, VMH, KEGG or MetaCyc, so a group may be only a fragment of its pathway.
Gene identifiers with a prefix, such as pit:PIN17_A1822, appear to be sequence matches in KEGG and can belong to other species.

- 5-Formyltetrahydrofolate + L-Glutamate → N-Formyl-L-glutamate + H+ + Tetrahydrofolate in the cytosol. 5-Formyltetrahydrofolate:L-glutamate N-formiminotransferase (EC 2.1.2.5), encoded by pit:PIN17_A1822.
- L-Methionyl-tRNA + 10-Formyltetrahydrofolate ⇌ Tetrahydrofolate + N-Formylmethionyl-tRNA + H+ in the cytosol. 10-Formyltetrahydrofolate:L-methionyl-tRNA N-formyltransferase (EC 2.1.2.9), encoded by exm:U719_10860 or srb:P148_SR1C001G0826 or alq:C7Y71_000365.
- ATP + Formate + Tetrahydrofolate ⇌ ADP + Phosphate + 10-Formyltetrahydrofolate in the cytosol. Formate--Tetrahydrofolate Ligase (EC 6.3.4.3), encoded by pit:PIN17_A0100.
- 10-Formyltetrahydrofolate + H+ ⇌ 5-10-Methenyltetrahydrofolate + H2O in the cytosol. Methenyltetrahydrofolate Cyclohydrolase (EC 3.5.4.9), encoded by pit:PIN17_A1367.
- NADPH + 5-10-Methenyltetrahydrofolate ⇌ 5-10-Methylenetetrahydrofolate + NADP in the cytosol. Methylenetetrahydrofolate Dehydrogenase (Nadp+) (EC 1.5.1.5), encoded by pit:PIN17_A1367.
- 5-Formiminotetrahydrofolate + 2 H+ ⇌ NH3 + 5-10-Methenyltetrahydrofolate in the cytosol. 5-Formiminotetrahydrofolate ammonia-lyase (cyclizing) (EC 4.3.1.4), encoded by pit:PIN17_A1822.
- 2 H+ + Tetrahydrofolate + N-Formyl-GAR ⇌ H2O + 5-10-Methenyltetrahydrofolate + GAR in the cytosol. N2-Formyl-N1-(5-phospho-D-ribosyl)glycinamide formyltransferase (EC 2.1.2.2), encoded by alq:C7Y71_009095.
- Folate + 2 NADPH + 2 H+ ⇌ 2 NADP + Tetrahydrofolate in the cytosol. 5,6,7,8-Tetrahydrofolate:Nadp+ Oxidoreductase (EC 1.5.1.3), encoded by alq:C7Y71_010640.
- NADP + Tetrahydrofolate ⇌ NADPH + H+ + Dihydrofolate in the cytosol. 5,6,7,8-tetrahydrofolate:NADP+ oxidoreductase (EC 1.5.1.3), encoded by alq:C7Y71_010640.
- NAD + Dihydrofolate ⇌ NADH + H+ + Folate in the cytosol. Dihydrofolate:NAD+ oxidoreductase (EC 1.5.1.3), encoded by alq:C7Y71_010640.
- 2 NAD + Tetrahydrofolate ⇌ 2 NADH + 2 H+ + Folate in the cytosol. 5,6,7,8-Tetrahydrofolate:NAD+ oxidoreductase (EC 1.5.1.3), encoded by alq:C7Y71_010640.
- NADP + Dihydrofolate ⇌ NADPH + H+ + Folate in the cytosol. Dihydrofolate:NADP+ oxidoreductase (EC 1.5.1.3), encoded by alq:C7Y71_010640.
- NADH + H+ + Dihydrofolate ⇌ NAD + Tetrahydrofolate in the cytosol. 5,6,7,8-Tetrahydrofolate:NAD+ oxidoreductase (EC 1.5.1.3), encoded by alq:C7Y71_010640.
- ATP + 5-Formyltetrahydrofolate → ADP + Phosphate + 5-10-Methenyltetrahydrofolate in the cytosol. 5-Formyltetrahydrofolate Cyclo-Ligase (EC 6.3.3.2), encoded by lpil:LIP_0154.
- H+ + 5-Formyltetrahydrofolate → H2O + 5-10-Methenyltetrahydrofolate in the cytosol. RXN-6321 (EC 2.1.2.10), encoded by alq:C7Y71_001035.

Genes: pit:PIN17_A1367, exm:U719_10860, srb:P148_SR1C001G0826, alq:C7Y71_000365, pit:PIN17_A1822, pit:PIN17_A0100, alq:C7Y71_010640, alq:C7Y71_009095, lpil:LIP_0154, alq:C7Y71_001035

Subsystem: One carbon pool by folate